One subsystem of 407148.6 (emmamglass/Bacterial_Pathogens_GENRE_Database), a genome-scale metabolic model of Campylobacter jejuni subsp. jejuni 81116: 5 reactions and 6 genes.
The model file names no subsystems; reactions are grouped by the subsystem or pathway that their identifiers have in BiGG, VMH, KEGG or MetaCyc, so a group may be only a fragment of its pathway.
The model names genes by KEGG entries, such as deo:CAY53_10930. These are probably homologs, not this organism's own genes.

- UDPglucuronate ⇌ UDPgalacturonate in the cytosol. UDP glucuronic epimerase (EC 5.1.3.6), encoded by deo:CAY53_10930.
- UDP → UDP-glucose in the cytosol. UDP-glucose:glycogen 4-alpha-D-glucosyltransferase (EC 2.4.1.11, 2.4.1.12, 2.4.1.168), encoded by thet:F1847_09145 or lyg:C1N55_20180.
- H+ + UDPglucuronate → UDP-xylose + CO2 in the cytosol. Udp-Glucuronate Decarboxylase (EC 4.1.1.35), encoded by cju:C8J_1346.
- H2O → beta-D-Xylose in the cytosol. D-xylose xylohydrolase (EC 3.2.1.37), encoded by ecas:ECBG_00066 or hol:HORIV_58920.
- Amylose ⇌ Starch in the cytosol. 1,4-Alpha-D-Glucan:1,4-Alpha-D-Glucan 6-Alpha-D-(1,4-Alpha-D-Glucano)-Transferase (EC 2.4.1.18), no gene assigned.

Subsystem: Starch and sucrose metabolism